# Carbon metabolism - Terasakiella halodenitrificans LRMN1-isolate
KEGG pathway thaf01200
Organism: Terasakiella halodenitrificans LRMN1-isolate (Prokaryotes > Bacteria > Alphaproteobacteria > Rhodospirillales)
Projected from a reference pathway through KEGG orthologs, so not all of it need apply to this organism.
Only part of this genome's gene assignments is listed here.
Class: Pathway map

Reactions:
- (R)-Methylmalonyl-CoA <=> Succinyl-CoA (R00833, EC 5.4.99.2). Catalysed by methylmalonyl-CoA mutase: scpA (ACNI26_03760).
- Succinate <=> Succinyl-CoA. ATP + Succinate + CoA <=> ADP + Orthophosphate + Succinyl-CoA (R00405, EC 6.2.1.5). Catalysed by succinyl-CoA synthetase alpha subunit: sucD (ACNI26_00320); succinyl-CoA synthetase beta subunit: sucC (ACNI26_00325).
- Phosphoenolpyruvate => Pyruvate. ATP + Pyruvate <=> ADP + Phosphoenolpyruvate (R00200, EC 2.7.1.40). Catalysed by pyruvate kinase: pyk (ACNI26_11885).
- Glycine => Ammonia. Glycine + Tetrahydrofolate + NAD+ <=> 5,10-Methylenetetrahydrofolate + Ammonia + CO2 + NADH + H+ (R01221, EC 1.4.1.27). Catalysed by glycine cleavage system T protein (aminomethyltransferase): gcvT (ACNI26_00590), gcvT (ACNI26_06160).
- [Protein]-S8-aminomethyldihydrolipoyllysine + Tetrahydrofolate <=> Dihydrolipoylprotein + 5,10-Methylenetetrahydrofolate + Ammonia (R04125, EC 2.1.2.10). Catalysed by glycine cleavage system T protein (aminomethyltransferase): gcvT.
